One subsystem of Path2Models BMID000000141851, a genome-scale metabolic model of Opitutus terrae (strain DSM 11246 / PB90-1): 18 reactions and 37 genes.
The model assigns no subsystems; reactions are grouped by the KEGG pathway of their KEGG reaction, so a group may be only a fragment of its pathway. Arrows are two-way because the pipeline did not curate directions.

1. pyruvate:pyruvate acetaldehydetransferase (decarboxylating), EC 2.2.1.6, 4.1.3.18
   H(+) + 2 pyruvate ⇌ CO(2) + 2-acetyllactate  (intracellular)
   Genes: Oter_0158 or Oter_2028 or Oter_3481 or MetaCyc_GHBR_160_MONOMER or MetaCyc_GHBR_2069_MONOMER or MetaCyc_GHBR_3544_MONOMER

2. 2,3-Dihydroxy-3-methylbutanoate:NADP+ oxidoreductase (isomerizing), EC 1.1.1.86
   H(+) + 2-acetyllactate + NADPH ⇌ NADP(+) + 2,3-dihydroxy-3-methylbutanoate  (intracellular)
   Genes: Oter_3478 or Oter_3480 or MetaCyc_GHBR_3541_MONOMER or MetaCyc_GHBR_3543_MONOMER

3. 2,3-Dihydroxy-3-methylbutanoate hydro-lyase, EC 4.2.1.9
   2,3-dihydroxy-3-methylbutanoate ⇌ H2O + 3-methyl-2-oxobutanoate  (intracellular)
   Genes: Oter_3020 or Oter_3479 or MetaCyc_GHBR_3078_MONOMER or MetaCyc_GHBR_3542_MONOMER

4. L-Valine:2-oxoglutarate aminotransferase, EC 2.6.1.42, 2.6.1.6
   3-methyl-2-oxobutanoate + L-glutamate ⇌ L-valine zwitterion + 2-oxoglutarate  (intracellular)
   Genes: Oter_2675 or MetaCyc_GHBR_2728_MONOMER

5. 5,10-Methylenetetrahydrofolate:3-methyl-2-oxobutanoate hydroxymethyltransferase, EC 2.1.2.11
   (6R)-5,10-methylenetetrahydrofolate + H2O + 3-methyl-2-oxobutanoate ⇌ (6S)-5,6,7,8-tetrahydrofolate + 2-dehydropantoate  (intracellular)
   Genes: Oter_0780 or MetaCyc_GHBR_789_MONOMER

6. (R)-Pantoate:NADP+ 2-oxidoreductase, EC 1.1.1.169
   H(+) + NADPH + 2-dehydropantoate ⇌ NADP(+) + (R)-pantoate  (intracellular)
   Genes: Oter_2165 or Oter_4615 or MetaCyc_GHBR_2209_MONOMER or MetaCyc_GHBR_4685_MONOMER

7. (R)-Pantoate:beta-alanine ligase (AMP-forming), EC 6.3.2.1
   H(+) + diphosphate(3-) + AMP + (R)-pantothenate ⇌ beta-alanine zwitterion + ATP + (R)-pantoate  (intracellular)
   Genes: Oter_0781 or Oter_4619 or MetaCyc_GHBR_790_MONOMER or MetaCyc_GHBR_4689_MONOMER

8. Pantothenate amidohydrolase, EC 3.5.1.22
   H2O + (R)-pantothenate ⇌ beta-alanine zwitterion + (R)-pantoate  (intracellular)
   Genes: Oter_0781 or Oter_4619

9. N-[(R)-4'-Phosphopantothenoyl]-L-cysteine carboxy-lyase, EC 4.1.1.36
   H(+) + N-[(R)-4-phosphonatopantothenoyl]-L-cysteinate ⇌ CO(2) + D-pantetheine 4'-phosphate  (intracellular)
   Genes: MetaCyc_GHBR_791_MONOMER

10. ATP:pantothenate 4'-phosphotransferase, EC 2.7.1.33, 2.7.1.34
   H(+) + D-pantetheine 4'-phosphate + ADP ⇌ pantetheine + ATP  (intracellular)
   Genes: Oter_0784

11. ATP:pantetheine-4'-phosphate adenylyltransferase, EC 2.7.7.3
   H(+) + ATP + D-pantetheine 4'-phosphate ⇌ diphosphate(3-) + 3'-dephospho-CoA(2-)  (intracellular)
   Genes: Oter_3642 or MetaCyc_GHBR_3707_MONOMER

12. ATP:dephospho-CoA 3'-phosphotransferase, EC 2.7.1.24
   H(+) + CoA + ADP ⇌ ATP + 3'-dephospho-CoA(2-)  (intracellular)
   Genes: Oter_3081 or MetaCyc_GHBR_3140_MONOMER

13. Dephospho-CoA nucleotidohydrolase, EC 3.6.1.9
   H2O + 3'-dephospho-CoA(2-) ⇌ 2 H(+) + AMP + D-pantetheine 4'-phosphate  (intracellular)
   Genes: Oter_3642

14. [Acyl-carrier-protein] 4'-pantetheine-phosphohydrolase, EC 3.1.4.14
   H2O + holo-[acyl-carrier protein] ⇌ apo-[acyl-carrier protein] + D-pantetheine 4'-phosphate  (intracellular)

15. CoA:apo-[acyl-carrier-protein] pantetheinephosphotransferase, EC 2.7.8.-, 2.7.8.7
   CoA + apo-[acyl-carrier protein] ⇌ adenosine 3',5'-bisphosphate + holo-[acyl-carrier protein]  (intracellular)
   Genes: Oter_0183 or Oter_1964 or MetaCyc_GHBR_2004_MONOMER or MetaCyc_GHBR_185_MONOMER

16. (R)-4'-Phosphopantothenate:L-cysteine ligase, EC 6.3.2.5
   (R)-4'-phosphopantothenate + L-cysteine zwitterion + CTP(3-) ⇌ H(+) + diphosphate(3-) + CMP + N-[(R)-4-phosphonatopantothenoyl]-L-cysteinate  (intracellular)
   Genes: MetaCyc_GHBR_791_MONOMER

17. ATP:pantothenate 4'-phosphotransferase, EC 2.7.1.33
   H(+) + N-[(R)-4-phosphonatopantothenoyl]-L-cysteinate + ADP ⇌ ATP + N-[(R)-pantothenoyl]-L-cysteinate  (intracellular)
   Genes: Oter_0784

18. ATP:pantothenate 4'-phosphotransferase, EC 2.7.1.33
   H(+) + (R)-4'-phosphopantothenate + ADP ⇌ ATP + (R)-pantothenate  (intracellular)
   Genes: Oter_0784 or MetaCyc_GHBR_793_MONOMER

Subsystem: Pantothenate and CoA biosynthesis